One subsystem of GCF_964249895.1 (pascalaldo/bigg_models_data), a genome-scale metabolic model of an organism or community that the file does not name: 3 reactions and 3 genes.
The model file names no subsystems; reactions are grouped by the subsystem or pathway that their identifiers have in BiGG, VMH, KEGG or MetaCyc, so a group may be only a fragment of its pathway.

- L-Malate + NAD+ → CO2 + NADH + Pyruvate in the cytosol. Malic enzyme (NAD) (EC 1.1.1.38, 1.1.1.39), encoded by CLOINNGCF_964249895_12890.
- L-Malate + NADP+ → CO2 + NADPH + Pyruvate in the cytosol. Malic enzyme (NADP) (EC 1.1.1.40), encoded by CLOINNGCF_964249895_12890.
- H2O + Diphosphate → H+ + 2 Phosphate in the cytosol. Inorganic diphosphatase (EC 3.6.1.1), encoded by CLOINNGCF_964249895_13070 or CLOINNGCF_964249895_17140.

Genes: CLOINNGCF_964249895_12890, CLOINNGCF_964249895_13070, CLOINNGCF_964249895_17140

Subsystem: Anaplerotic Reactions